Pathway: Metabolic pathways - Polynucleobacter duraquae (part 3 of 6)
KEGG pathway pdq01100
Organism: Polynucleobacter duraquae (Prokaryotes > Bacteria > Betaproteobacteria > Polynucleobacter)
Projected from a reference pathway through KEGG orthologs, so not all of it need apply to this organism.

Lipoic acid biosynthesis, plants and bacteria, octanoyl-ACP => dihydrolipoyl-E2/H (module M00881, complete in this genome):
2. [Lipoyl-carrier protein E2]-N6-octanoyl-L-lysine <=> Enzyme N6-(dihydrolipoyl)lysine. [Lipoyl-carrier protein E2]-N6-octanoyl-L-lysine + [Fe-S] cluster scaffold protein carrying a [4Fe-4S]2+ cluster + 2 S-Adenosyl-L-methionine + 2 Reduced [2Fe-2S] ferredoxin + 8 H+ <=> Enzyme N6-(dihydrolipoyl)lysine + [Fe-S] cluster scaffold protein + 2 Hydrogen sulfide + 4 Fe2+ + 2 L-Methionine + 2 5'-Deoxyadenosine + 2 Oxidized [2Fe-2S] ferredoxin (R12423, EC 2.8.1.8). Catalysed by lipoyl synthase: CL55_00019460.
3. From the substrate of step 1: Octanoyl-[acp] <=> [Glycine cleavage system H]-N6-octanoyl-L-lysine. Octanoyl-[acp] + Glycine cleavage system H <=> [Glycine cleavage system H]-N6-octanoyl-L-lysine + Acyl-carrier protein (R12428, EC 2.3.1.181). Catalysed by lipoyl(octanoyl) transferase: CL55_00019470.
4. [Glycine cleavage system H]-N6-octanoyl-L-lysine <=> Dihydrolipoylprotein. [Glycine cleavage system H]-N6-octanoyl-L-lysine + [Fe-S] cluster scaffold protein carrying a [4Fe-4S]2+ cluster + 2 S-Adenosyl-L-methionine + 2 Reduced [2Fe-2S] ferredoxin + 8 H+ <=> Dihydrolipoylprotein + [Fe-S] cluster scaffold protein + 2 Hydrogen sulfide + 4 Fe2+ + 2 L-Methionine + 2 5'-Deoxyadenosine + 2 Oxidized [2Fe-2S] ferredoxin (R12424, EC 2.8.1.8). Catalysed by lipoyl synthase: CL55_00019460.

UDP-L-FucNAc biosynthesis, UDP-GlcNAc => UDP-L-FucNAc (module M00923, complete in this genome):
1. UDP-N-acetyl-alpha-D-glucosamine <=> UDP-2-acetamido-2,6-dideoxy-beta-L-arabino-hexos-4-ulose. UDP-N-acetyl-alpha-D-glucosamine <=> UDP-2-acetamido-2,6-dideoxy-beta-L-arabino-hexos-4-ulose + H2O (R09697, EC 4.2.1.115). Catalysed by UDP-N-acetylglucosamine 4,6-dehydratase: CL55_00003250.
2. UDP-2-acetamido-2,6-dideoxy-beta-L-arabino-hexos-4-ulose <=> UDP-2-acetamido-2,6-dideoxy-beta-L-lyxo-4-hexulose (R12553, EC 1.1.1.367). Catalysed by UDP-2-acetamido-2,6-beta-L-arabino-hexul-4-ose reductase: CL55_00003260.
3. UDP-2-acetamido-2,6-dideoxy-beta-L-lyxo-4-hexulose <=> UDP-2-acetamido-2,6-dideoxy-beta-L-talose. UDP-2-acetamido-2,6-dideoxy-beta-L-lyxo-4-hexulose + NADPH + H+ <=> UDP-2-acetamido-2,6-dideoxy-beta-L-talose + NADP+ (R12552, EC 1.1.1.367). Catalysed by UDP-2-acetamido-2,6-beta-L-arabino-hexul-4-ose reductase: CL55_00003260.
4. UDP-2-acetamido-2,6-dideoxy-beta-L-talose <=> UDP-N-acetyl-beta-L-fucosamine (R10676, EC 5.1.3.28). Catalysed by UDP-N-acetyl-L-fucosamine synthase: CL55_00003320.

UDP-MurNAc biosynthesis, anhMurNAc => UDP-MurNAc (module M00996, complete in this genome):
1. 1,6-Anhydro-N-acetyl-beta-muramate <=> N-Acetylmuramic acid 6-phosphate. ATP + 1,6-Anhydro-N-acetyl-beta-muramate + H2O <=> ADP + N-Acetylmuramic acid 6-phosphate (R12755, EC 2.7.1.170). Catalysed by anhydro-N-acetylmuramic acid kinase: CL55_00018670.
2. N-Acetylmuramic acid 6-phosphate <=> N-Acetylmuramate. N-Acetylmuramic acid 6-phosphate + H2O <=> N-Acetylmuramate + Orthophosphate (R11785, EC 3.1.3.105). Catalysed by N-acetyl-D-muramate 6-phosphate phosphatase: CL55_00015890.
3. N-Acetylmuramate <=> N-Acetylmuramic acid alpha-1-phosphate. N-Acetylmuramate + ATP <=> N-Acetylmuramic acid alpha-1-phosphate + ADP (R11024, EC 2.7.1.221). Catalysed by N-acetylmuramate 1-kinase: CL55_00018560.
4. N-Acetylmuramic acid alpha-1-phosphate <=> UDP-N-acetylmuramate. N-Acetylmuramic acid alpha-1-phosphate + UTP <=> UDP-N-acetylmuramate + Diphosphate (R11025, EC 2.7.7.99). Catalysed by N-acetyl-alpha-D-muramate 1-phosphate uridylyltransferase: CL55_00018570.

Phenylalanine biosynthesis, chorismate => phenylpyruvate => phenylalanine (module M00024, complete in this genome):
1. Chorismate <=> Prephenate (R01715, EC 5.4.99.5). Catalysed by chorismate mutase / prephenate dehydratase: CL55_00015840.
2. Prephenate <=> Phenylpyruvate. Prephenate <=> Phenylpyruvate + H2O + CO2 (R01373, EC 4.2.1.51). Catalysed by chorismate mutase / prephenate dehydratase: CL55_00015840.
3. Phenylpyruvate <=> L-Phenylalanine. L-Phenylalanine + 2-Oxoglutarate <=> Phenylpyruvate + L-Glutamate (R00694, EC 2.6.1.57, 2.6.1.9). Catalysed by histidinol-phosphate aminotransferase: CL55_00001060, CL55_00015830; aromatic-amino-acid transaminase: CL55_00014630.

Tyrosine biosynthesis, chorismate => HPP => tyrosine (module M00025, complete in this genome):
1. Chorismate <=> Prephenate. Reaction R01715 (CL55_00015840), as in step 1 of module M00024.
2. Prephenate <=> 3-(4-Hydroxyphenyl)pyruvate. Prephenate + NAD+ <=> 3-(4-Hydroxyphenyl)pyruvate + CO2 + NADH + H+ (R01728, EC 1.3.1.12). Catalysed by prephenate dehydrogenase: CL55_00015820.
3. 3-(4-Hydroxyphenyl)pyruvate <=> L-Tyrosine. L-Tyrosine + 2-Oxoglutarate <=> 3-(4-Hydroxyphenyl)pyruvate + L-Glutamate (R00734, EC 2.6.1.57, 2.6.1.9). Catalysed by histidinol-phosphate aminotransferase: CL55_00001060, CL55_00015830; aromatic-amino-acid transaminase: CL55_00014630.

Proline biosynthesis, glutamate => proline (module M00015, complete in this genome):
1. L-Glutamate <=> L-Glutamyl 5-phosphate. ATP + L-Glutamate <=> ADP + L-Glutamyl 5-phosphate (R00239, EC 2.7.2.11). Catalysed by glutamate 5-kinase: CL55_00002020.
2. L-Glutamyl 5-phosphate <=> L-Glutamate 5-semialdehyde. L-Glutamate 5-semialdehyde + Orthophosphate + NADP+ <=> L-Glutamyl 5-phosphate + NADPH + H+ (R03313, EC 1.2.1.41). Catalysed by glutamate-5-semialdehyde dehydrogenase: CL55_00002400.
3. L-Glutamate 5-semialdehyde <=> (S)-1-Pyrroline-5-carboxylate. L-Glutamate 5-semialdehyde <=> (S)-1-Pyrroline-5-carboxylate + H2O (R03314). Non-enzymatic.
4. (S)-1-Pyrroline-5-carboxylate <=> L-Proline. L-Proline + NADP+ <=> (S)-1-Pyrroline-5-carboxylate + NADPH + H+ (R01251, EC 1.5.1.2). Catalysed by pyrroline-5-carboxylate reductase: CL55_00017700.

Phosphatidylethanolamine (PE) biosynthesis, PA => PS => PE (module M00093, complete in this genome):
1. Phosphatidate <=> CDP-diacylglycerol. CTP + Phosphatidate <=> Diphosphate + CDP-diacylglycerol (R01799, EC 2.7.7.41). Catalysed by phosphatidate cytidylyltransferase: CL55_00014040.
2. CDP-diacylglycerol <=> Phosphatidylserine. CDP-diacylglycerol + L-Serine <=> CMP + Phosphatidylserine (R01800, EC 2.7.8.8). Catalysed by CDP-diacylglycerol---serine O-phosphatidyltransferase: CL55_00007460.
3. Phosphatidylserine <=> Phosphatidylethanolamine. Phosphatidylserine <=> Phosphatidylethanolamine + CO2 (R02055, EC 4.1.1.65). Catalysed by phosphatidylserine decarboxylase: CL55_00007450, CL55_00008750.

Arginine biosynthesis, ornithine => arginine (module M00844, complete in this genome):
1. Carbamoyl phosphate + L-Ornithine <=> L-Citrulline. Carbamoyl phosphate + L-Ornithine <=> Orthophosphate + L-Citrulline (R01398, EC 2.1.3.3). Catalysed by ornithine carbamoyltransferase: CL55_00017400.
2. L-Citrulline + L-Aspartate <=> N-(L-Arginino)succinate. ATP + L-Citrulline + L-Aspartate <=> AMP + Diphosphate + N-(L-Arginino)succinate (R01954, EC 6.3.4.5). Catalysed by argininosuccinate synthase: CL55_00017390.
3. N-(L-Arginino)succinate <=> L-Arginine + Fumarate. N-(L-Arginino)succinate <=> Fumarate + L-Arginine (R01086, EC 4.3.2.1). Catalysed by argininosuccinate lyase: CL55_00005630.

GDP-Man biosynthesis, Fru-6P => GDP-Man (module M01000, complete in this genome):
1. D-Fructose 6-phosphate <=> D-Mannose 6-phosphate. D-Mannose 6-phosphate <=> D-Fructose 6-phosphate (R00772, EC 5.3.1.8). Catalysed by mannose-1-phosphate guanylyltransferase / mannose-6-phosphate isomerase: CL55_00003090.
2. D-Mannose 6-phosphate <=> D-Mannose 1-phosphate (R01818, EC 5.4.2.8). Catalysed by phosphomannomutase / phosphoglucomutase: CL55_00007120.
3. D-Mannose 1-phosphate <=> GDP-mannose. GTP + D-Mannose 1-phosphate <=> Diphosphate + GDP-mannose (R00885, EC 2.7.7.13). Catalysed by mannose-1-phosphate guanylyltransferase / mannose-6-phosphate isomerase: CL55_00003090.

Glutathione biosynthesis, glutamate => glutathione (module M00118, complete in this genome):
1. L-Glutamate <=> gamma-L-Glutamyl-L-cysteine. ATP + L-Glutamate + L-Cysteine <=> ADP + Orthophosphate + gamma-L-Glutamyl-L-cysteine (R00894, EC 6.3.2.2). Catalysed by glutamate---cysteine ligase: CL55_00019400.
2. gamma-L-Glutamyl-L-cysteine <=> Glutathione. ATP + gamma-L-Glutamyl-L-cysteine + Glycine <=> ADP + Orthophosphate + Glutathione (R00497, EC 6.3.2.3). Catalysed by glutathione synthase: CL55_00019390.

GDP-L-Fuc biosynthesis, GDP-Man => GDP-L-Fuc (module M01016, complete in this genome):
1. GDP-mannose <=> GDP-4-dehydro-6-deoxy-D-mannose. GDP-mannose <=> GDP-4-dehydro-6-deoxy-D-mannose + H2O (R00888, EC 4.2.1.47). Catalysed by GDPmannose 4,6-dehydratase: CL55_00002910, CL55_00003080, CL55_00003100.
2. GDP-4-dehydro-6-deoxy-D-mannose <=> GDP-L-fucose. GDP-L-fucose + NADP+ <=> GDP-4-dehydro-6-deoxy-D-mannose + NADPH + H+ (R05692, EC 1.1.1.271). Catalysed by GDP-L-fucose synthase: CL55_00003180.

KDO2-lipid A biosynthesis, Raetz pathway, LpxL-LpxM type (module M00060, partly present):
1. UDP-N-acetyl-alpha-D-glucosamine <=> UDP-3-O-(3-hydroxytetradecanoyl)-N-acetylglucosamine. (3R)-3-Hydroxytetradecanoyl-[acyl-carrier protein] + UDP-N-acetyl-alpha-D-glucosamine <=> Acyl-carrier protein + UDP-3-O-(3-hydroxytetradecanoyl)-N-acetylglucosamine (R04567, EC 2.3.1.129). Catalysed by UDP-N-acetylglucosamine acyltransferase: CL55_00013970.
2. UDP-3-O-(3-hydroxytetradecanoyl)-N-acetylglucosamine <=> UDP-3-O-(3-hydroxytetradecanoyl)-D-glucosamine. UDP-3-O-(3-hydroxytetradecanoyl)-N-acetylglucosamine + H2O <=> UDP-3-O-(3-hydroxytetradecanoyl)-D-glucosamine + Acetate (R04587, EC 3.5.1.108). Catalysed by UDP-3-O-[3-hydroxymyristoyl] N-acetylglucosamine deacetylase: CL55_00001750.
3. UDP-3-O-(3-hydroxytetradecanoyl)-D-glucosamine <=> UDP-2,3-bis(3-hydroxytetradecanoyl)glucosamine. UDP-3-O-(3-hydroxytetradecanoyl)-D-glucosamine + (3R)-3-Hydroxytetradecanoyl-[acyl-carrier protein] <=> UDP-2,3-bis(3-hydroxytetradecanoyl)glucosamine + Acyl-carrier protein (R04550, EC 2.3.1.191). Catalysed by UDP-3-O-[3-hydroxymyristoyl] glucosamine N-acyltransferase: CL55_00013990.
4. UDP-2,3-bis(3-hydroxytetradecanoyl)glucosamine <=> Lipid X. UDP-2,3-bis(3-hydroxytetradecanoyl)glucosamine + H2O <=> UMP + Lipid X (R04549, EC 3.6.1.54). Catalysed by UDP-2,3-diacylglucosamine hydrolase: CL55_00009720.
5. UDP-2,3-bis(3-hydroxytetradecanoyl)glucosamine + Lipid X <=> Lipid A disaccharide. UDP-2,3-bis(3-hydroxytetradecanoyl)glucosamine + Lipid X <=> UDP + Lipid A disaccharide (R04606, EC 2.4.1.182). Catalysed by lipid-A-disaccharide synthase: CL55_00013960.
6. Lipid A disaccharide <=> 2,3,2'3'-Tetrakis(3-hydroxytetradecanoyl)-D-glucosaminyl-1,6-beta-D-glucosamine 1,4'-bisphosphate. ATP + Lipid A disaccharide <=> ADP + 2,3,2'3'-Tetrakis(3-hydroxytetradecanoyl)-D-glucosaminyl-1,6-beta-D-glucosamine 1,4'-bisphosphate (R04657, EC 2.7.1.130). Catalysed by tetraacyldisaccharide 4'-kinase: CL55_00002950.
7. 2,3,2'3'-Tetrakis(3-hydroxytetradecanoyl)-D-glucosaminyl-1,6-beta-D-glucosamine 1,4'-bisphosphate <=> 3-Deoxy-D-manno-octulosonyl-lipid IV(A). 2,3,2'3'-Tetrakis(3-hydroxytetradecanoyl)-D-glucosaminyl-1,6-beta-D-glucosamine 1,4'-bisphosphate + CMP-3-deoxy-D-manno-octulosonate <=> 3-Deoxy-D-manno-octulosonyl-lipid IV(A) + CMP (R04658, EC 2.4.99.12). Catalysed by 3-deoxy-D-manno-octulosonic-acid transferase: CL55_00017780.
8. 3-Deoxy-D-manno-octulosonyl-lipid IV(A) <=> KDO2-lipid IVA. 3-Deoxy-D-manno-octulosonyl-lipid IV(A) + CMP-3-deoxy-D-manno-octulosonate <=> KDO2-lipid IVA + CMP (R05074, EC 2.4.99.13). Catalysed by 3-deoxy-D-manno-octulosonic-acid transferase: CL55_00017780.
9. KDO2-lipid IVA <=> Lauroyl-KDO2-lipid IV(A). Dodecanoyl-[acyl-carrier protein] + KDO2-lipid IVA <=> Lauroyl-KDO2-lipid IV(A) + Acyl-carrier protein (R05146, EC 2.3.1.241). Catalysed by Kdo2-lipid IVA lauroyltransferase/acyltransferase: CL55_00019890, CL55_00019900, CL55_00020160, CL55_00020330.
10. Lauroyl-KDO2-lipid IV(A) <=> KDO2-lipid A. Reaction R05075. No gene is listed for this step.

Pimeloyl-ACP biosynthesis, BioC-BioH pathway, malonyl-ACP => pimeloyl-ACP (module M00572, partly present):
1. Malonyl-[acyl-carrier protein] <=> Malonyl-[acp] methyl ester. S-Adenosyl-L-methionine + Malonyl-[acyl-carrier protein] <=> S-Adenosyl-L-homocysteine + Malonyl-[acp] methyl ester (R09543, EC 2.1.1.197). Catalysed by malonyl-CoA O-methyltransferase: CL55_00019260.
2. Malonyl-[acp] methyl ester <=> 3-Ketoglutaryl-[acp] methyl ester. Malonyl-[acp] methyl ester + Malonyl-[acyl-carrier protein] <=> 3-Ketoglutaryl-[acp] methyl ester + CO2 + Acyl-carrier protein (R10115, EC 2.3.1.179). Catalysed by 3-oxoacyl-[acyl-carrier-protein] synthase II: CL55_00015200.
3. 3-Ketoglutaryl-[acp] methyl ester <=> 3-Hydroxyglutaryl-[acp] methyl ester. 3-Ketoglutaryl-[acp] methyl ester + NADPH + H+ <=> 3-Hydroxyglutaryl-[acp] methyl ester + NADP+ (R10116, EC 1.1.1.100). Catalysed by 3-oxoacyl-[acyl-carrier protein] reductase: CL55_00002190, CL55_00003400, CL55_00003430, CL55_00007360, CL55_00015220, CL55_00016720.
4. 3-Hydroxyglutaryl-[acp] methyl ester <=> Enoylglutaryl-[acp] methyl ester. 3-Hydroxyglutaryl-[acp] methyl ester <=> Enoylglutaryl-[acp] methyl ester + H2O (R10117, EC 4.2.1.59). Catalysed by 3-hydroxyacyl-[acyl-carrier-protein] dehydratase: CL55_00013980.
5. Enoylglutaryl-[acp] methyl ester <=> Glutaryl-[acp] methyl ester. Enoylglutaryl-[acp] methyl ester + NADPH + H+ <=> Glutaryl-[acp] methyl ester + NADP+ (R10118, EC 1.3.1.10). Catalysed by enoyl-[acyl-carrier protein] reductase I: CL55_00006460.
6. Glutaryl-[acp] methyl ester <=> 3-Ketopimeloyl-[acp] methyl ester. Glutaryl-[acp] methyl ester + Malonyl-[acyl-carrier protein] <=> 3-Ketopimeloyl-[acp] methyl ester + CO2 + Acyl-carrier protein (R10119, EC 2.3.1.179). Catalysed by 3-oxoacyl-[acyl-carrier-protein] synthase II: CL55_00015200.
7. 3-Ketopimeloyl-[acp] methyl ester <=> 3-Hydroxypimeloyl-[acp] methyl ester. 3-Ketopimeloyl-[acp] methyl ester + NADPH + H+ <=> 3-Hydroxypimeloyl-[acp] methyl ester + NADP+ (R10120, EC 1.1.1.100). Catalysed by 3-oxoacyl-[acyl-carrier protein] reductase: CL55_00002190, CL55_00003400, CL55_00003430, CL55_00007360, CL55_00015220, CL55_00016720.
8. 3-Hydroxypimeloyl-[acp] methyl ester <=> Enoylpimeloyl-[acp] methyl ester. 3-Hydroxypimeloyl-[acp] methyl ester <=> Enoylpimeloyl-[acp] methyl ester + H2O (R10121, EC 4.2.1.59). Catalysed by 3-hydroxyacyl-[acyl-carrier-protein] dehydratase: CL55_00013980.
9. Enoylpimeloyl-[acp] methyl ester <=> Pimeloyl-[acyl-carrier protein] methyl ester. Enoylpimeloyl-[acp] methyl ester + NADPH + H+ <=> Pimeloyl-[acyl-carrier protein] methyl ester + NADP+ (R10122, EC 1.3.1.10). Catalysed by enoyl-[acyl-carrier protein] reductase I: CL55_00006460.
10. Pimeloyl-[acyl-carrier protein] methyl ester <=> Pimeloyl-[acyl-carrier protein]. Reaction R09725. No gene is listed for this step.

Riboflavin biosynthesis, plants and bacteria, GTP => riboflavin/FMN/FAD (module M00125, partly present):
1. GTP <=> 2,5-Diamino-6-(5-phospho-D-ribosylamino)pyrimidin-4(3H)-one. GTP + 4 H2O <=> Formate + 2,5-Diamino-6-(5-phospho-D-ribosylamino)pyrimidin-4(3H)-one + 2 Orthophosphate (R00425, EC 3.5.4.25). Catalysed by 3,4-dihydroxy 2-butanone 4-phosphate synthase / GTP cyclohydrolase II: CL55_00002760.
2. 2,5-Diamino-6-(5-phospho-D-ribosylamino)pyrimidin-4(3H)-one <=> 5-Amino-6-(5'-phosphoribosylamino)uracil. 2,5-Diamino-6-(5-phospho-D-ribosylamino)pyrimidin-4(3H)-one + H2O <=> 5-Amino-6-(5'-phosphoribosylamino)uracil + Ammonia (R03459, EC 3.5.4.26). Catalysed by diaminohydroxyphosphoribosylaminopyrimidine deaminase / 5-amino-6-(5-phosphoribosylamino)uracil reductase: CL55_00002800.
3. 5-Amino-6-(5'-phosphoribosylamino)uracil <=> 5-Amino-6-(5'-phospho-D-ribitylamino)uracil. 5-Amino-6-(5'-phospho-D-ribitylamino)uracil + NADP+ <=> 5-Amino-6-(5'-phosphoribosylamino)uracil + NADPH + H+ (R03458, EC 1.1.1.193). Catalysed by diaminohydroxyphosphoribosylaminopyrimidine deaminase / 5-amino-6-(5-phosphoribosylamino)uracil reductase: CL55_00002800.
4. 5-Amino-6-(5'-phospho-D-ribitylamino)uracil <=> 5-Amino-6-(1-D-ribitylamino)uracil. Reaction R07280. No gene is listed for this step.
5. New starting compound: D-Ribulose 5-phosphate <=> L-3,4-Dihydroxybutan-2-one 4-phosphate. D-Ribulose 5-phosphate <=> L-3,4-Dihydroxybutan-2-one 4-phosphate + Formate (R07281, EC 4.1.99.12). Catalysed by 3,4-dihydroxy 2-butanone 4-phosphate synthase / GTP cyclohydrolase II: CL55_00002760.
6. 5-Amino-6-(1-D-ribitylamino)uracil + L-3,4-Dihydroxybutan-2-one 4-phosphate <=> 6,7-Dimethyl-8-(D-ribityl)lumazine. 5-Amino-6-(1-D-ribitylamino)uracil + L-3,4-Dihydroxybutan-2-one 4-phosphate <=> 6,7-Dimethyl-8-(D-ribityl)lumazine + 2 H2O + Orthophosphate (R04457, EC 2.5.1.78). Catalysed by 6,7-dimethyl-8-ribityllumazine synthase: CL55_00002750.
7. 6,7-Dimethyl-8-(D-ribityl)lumazine <=> Riboflavin. 2 6,7-Dimethyl-8-(D-ribityl)lumazine <=> Riboflavin + 5-Amino-6-(1-D-ribitylamino)uracil (R00066, EC 2.5.1.9). Catalysed by riboflavin synthase: CL55_00002810.
8. Riboflavin <=> FMN. ATP + Riboflavin <=> ADP + FMN (R00549, EC 2.7.1.26). Catalysed by riboflavin kinase / FMN adenylyltransferase: CL55_00017290.
9. FMN <=> FAD. ATP + FMN <=> Diphosphate + FAD (R00161, EC 2.7.7.2). Catalysed by riboflavin kinase / FMN adenylyltransferase: CL55_00017290.

Glycolysis (Embden-Meyerhof pathway), glucose => pyruvate (module M00001, partly present):
1. alpha-D-Glucose <=> alpha-D-Glucose 6-phosphate. Reaction R01786 or R02189 or R09085. No gene is listed for this step.
2. alpha-D-Glucose 6-phosphate <=> D-Fructose 6-phosphate (R13199, EC 5.3.1.9). Catalysed by glucose-6-phosphate isomerase: CL55_00007130.
3. D-Fructose 6-phosphate <=> D-Fructose 1,6-bisphosphate. Reaction R00756 or R05805. No gene is listed for this step.
4. D-Fructose 1,6-bisphosphate <=> Glycerone phosphate + D-Glyceraldehyde 3-phosphate. Reaction R01068 (CL55_00017970), as in step 7 of module M00003.
5. Glycerone phosphate <=> D-Glyceraldehyde 3-phosphate. Reaction R01015 (CL55_00007530), as in step 6 of module M00003.
6. D-Glyceraldehyde 3-phosphate <=> 3-Phospho-D-glyceroyl phosphate. Reaction R01061 (CL55_00002330), as in step 5 of module M00003.
7. 3-Phospho-D-glyceroyl phosphate <=> 3-Phospho-D-glycerate. Reaction R01512 (CL55_00017990), as in step 4 of module M00003.
8. 3-Phospho-D-glycerate <=> 2-Phospho-D-glycerate. Reaction R01518 (CL55_00019330, CL55_00020240), as in step 3 of module M00003.
9. 2-Phospho-D-glycerate <=> Phosphoenolpyruvate. Reaction R00658 (CL55_00010500), as in step 2 of module M00003.
10. Phosphoenolpyruvate <=> Pyruvate. ATP + Pyruvate <=> ADP + Phosphoenolpyruvate (R00200, EC 2.7.1.40). Catalysed by pyruvate kinase: CL55_00017980.

Ubiquinone biosynthesis, prokaryotes, chorismate (+ polyprenyl-PP) => ubiquinol (module M00117, partly present):
1. Chorismate <=> 4-Hydroxybenzoate. 4-Hydroxybenzoate + Pyruvate <=> Chorismate (R01302, EC 4.1.3.40). Catalysed by chorismate lyase: CL55_00005660.
2. 4-Hydroxybenzoate + all-trans-Polyprenyl diphosphate <=> 4-Hydroxy-3-polyprenylbenzoate. all-trans-Polyprenyl diphosphate + 4-Hydroxybenzoate <=> 4-Hydroxy-3-polyprenylbenzoate + Diphosphate (R05000, EC 2.5.1.39). Catalysed by 4-hydroxybenzoate polyprenyltransferase: CL55_00017710.
3. 4-Hydroxy-3-polyprenylbenzoate <=> 2-Polyprenylphenol. Reaction R04985. No gene is listed for this step.
4. 2-Polyprenylphenol <=> 2-Polyprenyl-6-hydroxyphenol. 2-Polyprenylphenol + NADPH + H+ + Oxygen <=> 2-Polyprenyl-6-hydroxyphenol + NADP+ + H2O (R08768, EC 1.14.13.240). Catalysed by 2-polyprenylphenol 6-hydroxylase: CL55_00001410.
5. 2-Polyprenyl-6-hydroxyphenol <=> 2-Polyprenyl-6-methoxyphenol. 2-Polyprenyl-6-hydroxyphenol + S-Adenosyl-L-methionine <=> 2-Polyprenyl-6-methoxyphenol + S-Adenosyl-L-homocysteine (R08769, EC 2.1.1.222). Catalysed by 2-polyprenyl-6-hydroxyphenyl methylase / 3-demethylubiquinone-9 3-methyltransferase: CL55_00015880.
6. 2-Polyprenyl-6-methoxyphenol <=> 2-Methoxy-6-all-trans-polyprenyl-1,4-benzoquinol. 2-Polyprenyl-6-methoxyphenol + Oxygen <=> 2-Methoxy-6-all-trans-polyprenyl-1,4-benzoquinol + H2O (R12658, EC 1.14.13.-). Catalysed by 2-octaprenyl-6-methoxyphenol hydroxylase: CL55_00018590.
7. 2-Methoxy-6-all-trans-polyprenyl-1,4-benzoquinol <=> 5-Methoxy-2-methyl-3-(all-trans-polyprenyl)benzene-1,4-diol. S-Adenosyl-L-methionine + 2-Methoxy-6-all-trans-polyprenyl-1,4-benzoquinol <=> S-Adenosyl-L-homocysteine + 5-Methoxy-2-methyl-3-(all-trans-polyprenyl)benzene-1,4-diol (R09737, EC 2.1.1.201). Catalysed by demethylmenaquinone methyltransferase / 2-methoxy-6-polyprenyl-1,4-benzoquinol methylase: CL55_00018820.
8. 5-Methoxy-2-methyl-3-(all-trans-polyprenyl)benzene-1,4-diol <=> 3-Demethylubiquinol. 5-Methoxy-2-methyl-3-(all-trans-polyprenyl)benzene-1,4-diol + Reduced acceptor + Oxygen <=> 3-Demethylubiquinol + Acceptor + H2O (R12067, EC 1.14.99.60). Catalysed by 3-demethoxyubiquinol 3-hydroxylase: CL55_00001580, CL55_00008390.
9. 3-Demethylubiquinol <=> Ubiquinol. S-Adenosyl-L-methionine + 3-Demethylubiquinol <=> S-Adenosyl-L-homocysteine + Ubiquinol (R12657, EC 2.1.1.64). Catalysed by 2-polyprenyl-6-hydroxyphenyl methylase / 3-demethylubiquinone-9 3-methyltransferase: CL55_00015880.

C5 isoprenoid biosynthesis, non-mevalonate pathway (module M00096, partly present):
1. D-Glyceraldehyde 3-phosphate + Pyruvate <=> 1-Deoxy-D-xylulose 5-phosphate. Pyruvate + D-Glyceraldehyde 3-phosphate <=> 1-Deoxy-D-xylulose 5-phosphate + CO2 (R05636, EC 2.2.1.7). Catalysed by 1-deoxy-D-xylulose-5-phosphate synthase: CL55_00013240, CL55_00016990.
2. 1-Deoxy-D-xylulose 5-phosphate <=> 2-C-Methyl-D-erythritol 4-phosphate. 2-C-Methyl-D-erythritol 4-phosphate + NADP+ <=> 1-Deoxy-D-xylulose 5-phosphate + NADPH + H+ (R05688, EC 1.1.1.267). Catalysed by 1-deoxy-D-xylulose-5-phosphate reductoisomerase: CL55_00014030.
3. 2-C-Methyl-D-erythritol 4-phosphate <=> 4-(Cytidine 5'-diphospho)-2-C-methyl-D-erythritol. 2-C-Methyl-D-erythritol 4-phosphate + CTP <=> 4-(Cytidine 5'-diphospho)-2-C-methyl-D-erythritol + Diphosphate (R05633, EC 2.7.7.60). Catalysed by 2-C-methyl-D-erythritol 4-phosphate cytidylyltransferase: CL55_00010360.
4. 4-(Cytidine 5'-diphospho)-2-C-methyl-D-erythritol <=> 2-Phospho-4-(cytidine 5'-diphospho)-2-C-methyl-D-erythritol. 4-(Cytidine 5'-diphospho)-2-C-methyl-D-erythritol + ATP <=> 2-Phospho-4-(cytidine 5'-diphospho)-2-C-methyl-D-erythritol + ADP (R05634, EC 2.7.1.148). Catalysed by 4-diphosphocytidyl-2-C-methyl-D-erythritol kinase: CL55_00019040.
5. 2-Phospho-4-(cytidine 5'-diphospho)-2-C-methyl-D-erythritol <=> 2-C-Methyl-D-erythritol 2,4-cyclodiphosphate. 2-Phospho-4-(cytidine 5'-diphospho)-2-C-methyl-D-erythritol <=> 2-C-Methyl-D-erythritol 2,4-cyclodiphosphate + CMP (R05637, EC 4.6.1.12). Catalysed by 2-C-methyl-D-erythritol 2,4-cyclodiphosphate synthase: CL55_00010370.
6. 2-C-Methyl-D-erythritol 2,4-cyclodiphosphate <=> 1-Hydroxy-2-methyl-2-butenyl 4-diphosphate. 2-C-Methyl-D-erythritol 2,4-cyclodiphosphate + 2 Reduced ferredoxin <=> 1-Hydroxy-2-methyl-2-butenyl 4-diphosphate + H2O + 2 Oxidized ferredoxin (R08689, EC 1.17.7.1). Catalysed by (E)-4-hydroxy-3-methylbut-2-enyl-diphosphate synthase: CL55_00011890. Alternatively: 1-Hydroxy-2-methyl-2-butenyl 4-diphosphate + H2O + Oxidized flavodoxin <=> 2-C-Methyl-D-erythritol 2,4-cyclodiphosphate + Reduced flavodoxin (R10859, EC 1.17.7.3). Catalysed by (E)-4-hydroxy-3-methylbut-2-enyl-diphosphate synthase: CL55_00011890.
7. 1-Hydroxy-2-methyl-2-butenyl 4-diphosphate <=> Isopentenyl diphosphate. 1-Hydroxy-2-methyl-2-butenyl 4-diphosphate + 2 Reduced ferredoxin + 2 H+ <=> Isopentenyl diphosphate + 2 Oxidized ferredoxin + H2O (R05884, EC 1.17.7.4). Catalysed by 4-hydroxy-3-methylbut-2-en-1-yl diphosphate reductase: CL55_00013300, CL55_00017210.
8. Isopentenyl diphosphate <=> Dimethylallyl diphosphate. Reaction R01123. No gene is listed for this step.

Methionine biosynthesis, aspartate => homoserine => methionine (module M00017, partly present):
1. L-Aspartate <=> 4-Phospho-L-aspartate. Reaction R00480 (CL55_00009790), as in step 1 of module M00016.
2. 4-Phospho-L-aspartate <=> L-Aspartate 4-semialdehyde. Reaction R02291 (CL55_00011140), as in step 2 of module M00016.
3. L-Aspartate 4-semialdehyde <=> L-Homoserine. Reaction R01773 (CL55_00014870), as in step 3 of module M00018. Alternatively: Reaction R01775 (CL55_00014870), as in step 3 of module M00018.
4. L-Homoserine <=> O-Succinyl-L-homoserine. Succinyl-CoA + L-Homoserine <=> CoA + O-Succinyl-L-homoserine (R01777, EC 2.3.1.46). Catalysed by homoserine O-acetyltransferase/O-succinyltransferase: CL55_00019960.
5. O-Succinyl-L-homoserine <=> L-Cystathionine. Reaction R03260. No gene is listed for this step.
6. From the product of step 3: L-Homoserine <=> O-Phospho-L-homoserine. Reaction R01771 (CL55_00017080), as in step 4 of module M00018.
7. O-Phospho-L-homoserine <=> L-Cystathionine. Reaction R13363. No gene is listed for this step.
8. L-Cystathionine <=> L-Homocysteine. Reaction R01286. No gene is listed for this step.
9. L-Homocysteine <=> L-Methionine. 5-Methyltetrahydrofolate + L-Homocysteine <=> Tetrahydrofolate + L-Methionine (R00946, EC 2.1.1.13). Catalysed by 5-methyltetrahydrofolate--homocysteine methyltransferase: CL55_00019640, CL55_00019650.

Formaldehyde assimilation, serine pathway (module M00346, partly present):
1. Glycine <=> L-Serine. 5,10-Methylenetetrahydrofolate + Glycine + H2O <=> Tetrahydrofolate + L-Serine (R00945, EC 2.1.2.1). Catalysed by glycine hydroxymethyltransferase: CL55_00002890.
2. L-Serine <=> Hydroxypyruvate. L-Serine + Glyoxylate <=> Hydroxypyruvate + Glycine (R00588, EC 2.6.1.45). Catalysed by alanine-glyoxylate transaminase / serine-glyoxylate transaminase / serine-pyruvate transaminase: CL55_00005170.
3. Hydroxypyruvate <=> D-Glycerate. D-Glycerate + NAD+ <=> Hydroxypyruvate + NADH + H+ (R01388, EC 1.1.1.81). Catalysed by glyoxylate/hydroxypyruvate/2-ketogluconate reductase: CL55_00015380.
4. D-Glycerate <=> 2-Phospho-D-glycerate. D-Glycerate + ATP <=> 2-Phospho-D-glycerate + ADP (R08572, EC 2.7.1.165). Catalysed by glycerate 2-kinase: CL55_00018740.
5. 2-Phospho-D-glycerate <=> Phosphoenolpyruvate. Reaction R00658 (CL55_00010500), as in step 2 of module M00003.
6. Phosphoenolpyruvate <=> Oxaloacetate. Reaction R00345. No gene is listed for this step.
7. Oxaloacetate <=> (S)-Malate. Reaction R00342 (CL55_00011260), as in step 10 of module M00009.
8. (S)-Malate <=> L-Malyl-CoA. Reaction R01256. No gene is listed for this step.
9. L-Malyl-CoA <=> Glyoxylate. Reaction R00473. No gene is listed for this step.
10. Glyoxylate <=> Glycine. Reaction R00588 (CL55_00005170), as in step 2 of module M00346.

De novo pyrimidine biosynthesis, glutamine (+ PRPP) => UMP (module M00051, partly present):
1. L-Glutamine <=> Carbamoyl phosphate. 2 ATP + L-Glutamine + HCO3- + H2O <=> 2 ADP + Orthophosphate + L-Glutamate + Carbamoyl phosphate (R00575, EC 6.3.5.5). Catalysed by carbamoyl-phosphate synthase large subunit: CL55_00007840; carbamoyl-phosphate synthase small subunit: CL55_00007830.
2. Carbamoyl phosphate <=> N-Carbamoyl-L-aspartate. Carbamoyl phosphate + L-Aspartate <=> Orthophosphate + N-Carbamoyl-L-aspartate (R01397, EC 2.1.3.2). Catalysed by aspartate carbamoyltransferase catalytic subunit: CL55_00002510.
3. N-Carbamoyl-L-aspartate <=> (S)-Dihydroorotate. (S)-Dihydroorotate + H2O <=> N-Carbamoyl-L-aspartate (R01993, EC 3.5.2.3). Catalysed by dihydroorotase: CL55_00018730.
4. (S)-Dihydroorotate <=> Orotate. (S)-Dihydroorotate + Quinone <=> Orotate + Hydroquinone (R01868, EC 1.3.5.2). Catalysed by dihydroorotate dehydrogenase: CL55_00011410.
5. Orotate + 5-Phospho-alpha-D-ribose 1-diphosphate <=> Orotidine 5'-phosphate. Orotidine 5'-phosphate + Diphosphate <=> Orotate + 5-Phospho-alpha-D-ribose 1-diphosphate (R01870, EC 2.4.2.10). Catalysed by orotate phosphoribosyltransferase: CL55_00019920.
6. Orotidine 5'-phosphate <=> UMP. Orotidine 5'-phosphate <=> UMP + CO2 (R00965, EC 4.1.1.23). Catalysed by orotidine-5'-phosphate decarboxylase: CL55_00002240.

Thiamine biosynthesis, prokaryotes, AIR (+ DXP/glycine) => TMP/TPP (module M00895, partly present):
1. Sulfur-carrier protein <=> Adenylyl-[sulfur-carrier protein]. Reaction R07459. No gene is listed for this step.
2. Adenylyl-[sulfur-carrier protein] <=> Thiocarboxy-[sulfur-carrier protein]. Reaction R07461. No gene is listed for this step.
3. New starting compound: Glycine <=> Iminoglycine. Glycine + Oxygen <=> Iminoglycine + Hydrogen peroxide (R07463, EC 1.4.3.19). Catalysed by glycine oxidase: CL55_00010000.
4. 1-Deoxy-D-xylulose 5-phosphate + Iminoglycine + Thiocarboxy-[sulfur-carrier protein] <=> 2-[(2R,5Z)-2-Carboxy-4-methylthiazol-5(2H)-ylidene]ethyl phosphate. 1-Deoxy-D-xylulose 5-phosphate + Iminoglycine + Thiocarboxy-[sulfur-carrier protein] <=> 2-[(2R,5Z)-2-Carboxy-4-methylthiazol-5(2H)-ylidene]ethyl phosphate + Sulfur-carrier protein + 2 H2O (R10247, EC 2.8.1.10). Catalysed by thiazole synthase: CL55_00009980.
5. 2-[(2R,5Z)-2-Carboxy-4-methylthiazol-5(2H)-ylidene]ethyl phosphate <=> 2-(2-Carboxy-4-methylthiazol-5-yl)ethyl phosphate. Reaction R09977. No gene is listed for this step.
6. New starting compound: Aminoimidazole ribotide <=> 4-Amino-2-methyl-5-(phosphooxymethyl)pyrimidine. Aminoimidazole ribotide + S-Adenosyl-L-methionine <=> 4-Amino-2-methyl-5-(phosphooxymethyl)pyrimidine + 5'-Deoxyadenosine + L-Methionine + Formate + CO (R03472, EC 4.1.99.17). Catalysed by phosphomethylpyrimidine synthase: CL55_00010010.
7. 4-Amino-2-methyl-5-(phosphooxymethyl)pyrimidine <=> 4-Amino-5-hydroxymethyl-2-methylpyrimidine diphosphate. ATP + 4-Amino-2-methyl-5-(phosphooxymethyl)pyrimidine <=> ADP + 4-Amino-5-hydroxymethyl-2-methylpyrimidine diphosphate (R04509, EC 2.7.4.7). Catalysed by hydroxymethylpyrimidine/phosphomethylpyrimidine kinase: CL55_00009960.
8. 4-Amino-5-hydroxymethyl-2-methylpyrimidine diphosphate + 2-(2-Carboxy-4-methylthiazol-5-yl)ethyl phosphate <=> Thiamin monophosphate. 4-Amino-5-hydroxymethyl-2-methylpyrimidine diphosphate + 2-(2-Carboxy-4-methylthiazol-5-yl)ethyl phosphate <=> Thiamin monophosphate + Diphosphate + CO2 (R10712, EC 2.5.1.3). Catalysed by thiamine-phosphate pyrophosphorylase: CL55_00009970.
9. Thiamin monophosphate <=> Thiamin diphosphate. ATP + Thiamin monophosphate <=> ADP + Thiamin diphosphate (R00617, EC 2.7.4.16). Catalysed by thiamine-monophosphate kinase: CL55_00002280.

Pyridoxal phosphate biosynthesis, erythrose-4P => pyridoxal-P (module M00124, partly present):
1. D-Erythrose 4-phosphate <=> 4-Phospho-D-erythronate. Reaction R01825. No gene is listed for this step.
2. 4-Phospho-D-erythronate <=> 2-Oxo-3-hydroxy-4-phosphobutanoate. Reaction R04210. No gene is listed for this step.
3. 2-Oxo-3-hydroxy-4-phosphobutanoate <=> O-Phospho-4-hydroxy-L-threonine. O-Phospho-4-hydroxy-L-threonine + 2-Oxoglutarate <=> 2-Oxo-3-hydroxy-4-phosphobutanoate + L-Glutamate (R05085, EC 2.6.1.52). Catalysed by phosphoserine aminotransferase: CL55_00015850.
4. O-Phospho-4-hydroxy-L-threonine <=> 2-Amino-3-oxo-4-phosphonooxybutyrate. O-Phospho-4-hydroxy-L-threonine + NAD+ <=> 2-Amino-3-oxo-4-phosphonooxybutyrate + NADH + H+ (R05681, EC 1.1.1.262). Catalysed by 4-hydroxythreonine-4-phosphate dehydrogenase: CL55_00018530.
5. 2-Amino-3-oxo-4-phosphonooxybutyrate <=> 3-Amino-2-oxopropyl phosphate. 2-Amino-3-oxo-4-phosphonooxybutyrate <=> 3-Amino-2-oxopropyl phosphate + CO2 (R07406, EC 1.1.1.262). Catalysed by 4-hydroxythreonine-4-phosphate dehydrogenase: CL55_00018530.
6. 3-Amino-2-oxopropyl phosphate <=> Pyridoxine phosphate. 3-Amino-2-oxopropyl phosphate + 1-Deoxy-D-xylulose 5-phosphate <=> Pyridoxine phosphate + Orthophosphate + 2 H2O (R05838, EC 2.6.99.2). Catalysed by pyridoxine 5-phosphate synthase: CL55_00015130.
